AGORA2 Escherichia coli E2348 69: Nucleotide salvage pathway
Organism: Escherichia coli E2348 69
4 reactions and 6 genes.

reaction | equation | compartment | EC | gene rule | PMID
ADPT: Adenine Phosphoribosyltransferase | Adenine + 5-Phospho-alpha-D-ribose 1-diphosphate → AMP + Diphosphate | cytosol | 2.4.2.7, 2.4.2.8 | WP_000127356.1 or L890_RS02615 | -
GUAPRT: Guanine Phosphoribosyltransferase | Guanine + 5-Phospho-alpha-D-ribose 1-diphosphate → GMP + Diphosphate | cytosol | 2.4.2.22, 2.4.2.7, 2.4.2.8 | L890_RS07595 or L890_RS09235 | -
HXPRT: Hypoxanthine Phosphoribosyltransferase (Hypoxanthine) | Hypoxanthine + 5-Phospho-alpha-D-ribose 1-diphosphate → IMP + Diphosphate | cytosol | 2.4.2.8 | L890_RS07595 | -
UPPRT: uracil phosphoribosyltransferase | 5-Phospho-alpha-D-ribose 1-diphosphate + uracil → Diphosphate + UMP | cytosol | 2.4.2.9 | (WP_001295473.1 or L890_RS01695) and unknown gene | -